One subsystem of 673.18 (emmamglass/ProbioticsAndWomensHealth), a genome-scale metabolic model of Grimontia hollisae: 17 reactions and 20 genes.
The model file names no subsystems; reactions are grouped by the subsystem or pathway that their identifiers have in BiGG, VMH, KEGG or MetaCyc, so a group may be only a fragment of its pathway.
Gene identifiers with a prefix, such as gho:AL542_04155, appear to be sequence matches in KEGG and can belong to other species.

1. Phosphoribosyladenosine Triphosphate:Pyrophosphate Phosphoribosyltransferase, EC 2.4.2.17
   PRPP + ATP => Phosphoribosyl-ATP + PPi + H+  (cytosol)
   Genes: gho:AL542_04155

2. Phosphoribosyl-Atp Pyrophosphatase, EC 3.6.1.31
   H2O + Phosphoribosyl-ATP => Phosphoribosyl-AMP + PPi + 2 H+  (cytosol)
   Genes: psl:Psta_2019 or vff:VITFI_CDS0187 or gho:AL542_04190

3. 1-(5-phospho-D-ribosyl)-AMP 1,6-hydrolase, EC 3.5.4.19
   H2O + Phosphoribosyl-AMP <=> phosphoribosylformiminoaicar-phosphate  (cytosol)
   Genes: psl:Psta_2019 or vff:VITFI_CDS0187 or gho:AL542_04190

4. 1-(5-Phosphoribosyl)-5-[(5-Phosphoribosylamino)Methylideneamino]Imidazole-4-Carboxamide Ketol-Isomerase, EC 5.3.1.16
   phosphoribosylformiminoaicar-phosphate <=> phosphoribulosylformimino-AICAR-phosphate  (cytosol)
   Genes: gho:AL542_04180

5. GLUTAMIDOTRANS-RXN, EC 2.4.2.-, 4.1.3.-, 4.3.2.10
   L-Glutamine + phosphoribulosylformimino-AICAR-phosphate => L-Glutamate + H+ + D-erythro-imidazol-glycerol-phosphate + AICAR  (cytosol)
   Genes: gho:AL542_04185 or gho:AL542_04175 or rsy:RSUY_05230

6. 5-Amino-2-oxopentanoate:2-oxoglutarate aminotransferase, EC 2.6.1.9
   imidazole acetol-phosphate + L-Glutamate <=> L-histidinol-phosphate + 2-Oxoglutarate  (cytosol)
   Genes: gho:AL542_04165

7. HISTIDPHOS-RXN, EC 3.1.3.15
   H2O + L-histidinol-phosphate => L-Histidinol + Phosphate  (cytosol)
   Genes: gho:AL542_04170 or crn:CAR_c19490

8. Histidinol dehydrogenase, EC 1.1.1.23
   NAD + L-Histidinol <=> NADH + H+ + L-Histidinal  (cytosol)
   Genes: cdf:CD630_15820 or gho:AL542_04160

9. Histidinal dehydrogenase, EC 1.1.1.23
   L-Histidinal + H2O + NAD <=> L-Histidine + NADH + 2 H+  (cytosol)
   Genes: cdf:CD630_15820 or gho:AL542_04160

10. L-Histidine Ammonia-Lyase (Urocanate-Forming), EC 4.3.1.3
   L-Histidine => Urocanate + NH3  (cytosol)
   Genes: gho:AL542_17320

11. 4,5-Dihydro-4-oxo-5-imidazolepropanoate hydro-lyase, EC 4.2.1.49
   4-Imidazolone-5-propanoate <=> Urocanate + H2O  (cytosol)
   Genes: gho:AL542_17315

12. N-Formimino-L-glutamate formiminohydrolase, EC 3.5.3.8
   Formamide + L-Glutamate => N-Formimino-L-glutamate + H2O  (cytosol)
   Genes: gho:AL542_17310

13. N-Formimino-L-glutamate iminohydrolase, EC 3.5.3.13
   H2O + N-Formimino-L-glutamate <=> N-Formyl-L-glutamate + NH3  (cytosol)
   Genes: mno:Mnod_1040

14. D-erythro-1-(Imidazol-4-yl)glycerol 3-phosphate hydro-lyase, EC 4.2.1.19
   D-erythro-imidazol-glycerol-phosphate => H2O + imidazole acetol-phosphate  (cytosol)
   Genes: gho:AL542_04170

15. N-Formyl-L-aspartate amidohydrolase, EC 3.5.1.15, 3.5.1.8
   N-Formyl-L-aspartate + H2O <=> L-Aspartate + Formate  (cytosol)
   Genes: gho:AL542_01120

16. Imidazole acetaldehyde:NAD+ oxidoreductase, EC 1.2.1.3
   Imidazole acetaldehyde + H2O + NAD <=> 4-Imidazoleacetate + NADH + 2 H+  (cytosol)
   Genes: bxe:Bxe_A0172

17. 4-imidazolone-5-propanoate amidohydrolase, EC 3.5.2.7
   H2O + 4-Imidazolone-5-propanoate => N-Formimino-L-glutamate  (cytosol)
   Genes: gho:AL542_17305

Subsystem: Histidine metabolism